# 2-Oxocarboxylic acid metabolism - Thermus scotoductus
KEGG pathway tsc01210
Organism: Thermus scotoductus (Prokaryotes > Bacteria > Deinococcota > Thermus)
Projected from a reference pathway through KEGG orthologs, so not all of it need apply to this organism.
Class: Pathway map

[Valine/isoleucine biosynthesis, pyruvate => valine / 2-oxobutanoate => isoleucine (module M00019, complete in this genome)]
1) Pyruvate => (S)-2-Acetolactate. (S)-2-Acetolactate + CO2 <=> 2 Pyruvate (R00226, EC 2.2.1.6). Catalysed by acetolactate synthase I/II/III large subunit: ilvB (TSC_c08390); acetolactate synthase I/III small subunit: ilvN (TSC_c08400).
2) (S)-2-Acetolactate <=> 3-Hydroxy-3-methyl-2-oxobutanoic acid (R05071, EC 1.1.1.86). Catalysed by ketol-acid reductoisomerase: ilvC (TSC_c08410).
3) 3-Hydroxy-3-methyl-2-oxobutanoic acid => (R)-2,3-Dihydroxy-3-methylbutanoate. (R)-2,3-Dihydroxy-3-methylbutanoate + NADP+ <=> 3-Hydroxy-3-methyl-2-oxobutanoic acid + NADPH + H+ (R04440, EC 1.1.1.86). Catalysed by ketol-acid reductoisomerase: ilvC.
  Alternative to steps 2-3: (S)-2-Acetolactate => (R)-2,3-Dihydroxy-3-methylbutanoate. (R)-2,3-Dihydroxy-3-methylbutanoate + NADP+ <=> (S)-2-Acetolactate + NADPH + H+ (R04439, EC 1.1.1.86). Catalysed by ketol-acid reductoisomerase: ilvC.
4) (R)-2,3-Dihydroxy-3-methylbutanoate => 3-Methyl-2-oxobutanoic acid. (R)-2,3-Dihydroxy-3-methylbutanoate <=> 3-Methyl-2-oxobutanoic acid + H2O (R04441, EC 4.2.1.9). Catalysed by dihydroxy-acid dehydratase: ilvD (TSC_c07580).
5) 3-Methyl-2-oxobutanoic acid <=> L-Valine. L-Valine + 2-Oxoglutarate <=> 3-Methyl-2-oxobutanoic acid + L-Glutamate (R01214, EC 2.6.1.42). Catalysed by branched-chain amino acid aminotransferase: ilvE (TSC_c06410).
6) New starting compound: 2-Oxobutanoate => (S)-2-Aceto-2-hydroxybutanoate. Pyruvate + 2-Oxobutanoate <=> (S)-2-Aceto-2-hydroxybutanoate + CO2 (R08648, EC 2.2.1.6). Catalysed by acetolactate synthase I/II/III large subunit: ilvB; acetolactate synthase I/III small subunit: ilvN.
7) (S)-2-Aceto-2-hydroxybutanoate <=> (R)-3-Hydroxy-3-methyl-2-oxopentanoate (R05069, EC 1.1.1.86). Catalysed by ketol-acid reductoisomerase: ilvC.
8) (R)-3-Hydroxy-3-methyl-2-oxopentanoate => (R)-2,3-Dihydroxy-3-methylpentanoate. (R)-2,3-Dihydroxy-3-methylpentanoate + NADP+ <=> (R)-3-Hydroxy-3-methyl-2-oxopentanoate + NADPH + H+ (R05068, EC 1.1.1.86). Catalysed by ketol-acid reductoisomerase: ilvC.
9) (R)-2,3-Dihydroxy-3-methylpentanoate => (S)-3-Methyl-2-oxopentanoic acid. (R)-2,3-Dihydroxy-3-methylpentanoate <=> (S)-3-Methyl-2-oxopentanoic acid + H2O (R05070, EC 4.2.1.9). Catalysed by dihydroxy-acid dehydratase: ilvD.
10) (S)-3-Methyl-2-oxopentanoic acid <=> L-Isoleucine. L-Isoleucine + 2-Oxoglutarate <=> (S)-3-Methyl-2-oxopentanoic acid + L-Glutamate (R02199, EC 2.6.1.42). Catalysed by branched-chain amino acid aminotransferase: ilvE.

[Citrate cycle, first carbon oxidation, oxaloacetate => 2-oxoglutarate (module M00010, complete in this genome)]
1) Oxaloacetate + Acetyl-CoA => Citrate. Citrate + CoA <=> Acetyl-CoA + H2O + Oxaloacetate (R00351, EC 2.3.3.5). Catalysed by 2-methylcitrate synthase: gltA (TSC_c06340).
2) Citrate => Isocitrate. Citrate <=> cis-Aconitate + H2O (R01325, EC 4.2.1.3). Catalysed by aconitate hydratase A / 2-methylisocitrate dehydratase: acnA (TSC_c08810). Then: Isocitrate <=> cis-Aconitate + H2O (R01900, EC 4.2.1.3). Catalysed by aconitate hydratase A / 2-methylisocitrate dehydratase: acnA. Alternatively: Citrate <=> Isocitrate (R01324, EC 4.2.1.3). Catalysed by aconitate hydratase A / 2-methylisocitrate dehydratase: acnA.
3) Isocitrate => 2-Oxoglutarate. Isocitrate + NADP+ <=> Oxalosuccinate + NADPH + H+ (R01899, EC 1.1.1.42). Catalysed by isocitrate dehydrogenase: icd1 (TSC_c18520). Then: Oxalosuccinate <=> 2-Oxoglutarate + CO2 (R00268, EC 1.1.1.42). Catalysed by isocitrate dehydrogenase: icd1. Alternatively: Isocitrate + NADP+ <=> 2-Oxoglutarate + CO2 + NADPH + H+ (R00267, EC 1.1.1.42). Catalysed by isocitrate dehydrogenase: icd1.

[Lysine biosynthesis, mediated by LysW, 2-aminoadipate => lysine (module M00031, complete in this genome)]
1) L-2-Aminoadipate => LysW-gamma-L-alpha-aminoadipate. L-2-Aminoadipate + alpha-Aminoadipate carrier protein LysW + ATP <=> LysW-gamma-L-alpha-aminoadipate + ADP + Orthophosphate (R09775, EC 6.3.2.43). Catalysed by [lysine-biosynthesis-protein LysW]---L-2-aminoadipate ligase: lysX (TSC_c01920).
2) LysW-gamma-L-alpha-aminoadipate => LysW-gamma-L-alpha-aminoadipyl 6-phosphate. LysW-gamma-L-alpha-aminoadipate + ATP <=> LysW-gamma-L-alpha-aminoadipyl 6-phosphate + ADP (R09776, EC 2.7.2.17). Catalysed by [amino group carrier protein]-L-2-aminoadipate/L-glutamate 6-kinase: argB2 (TSC_c01940).
3) LysW-gamma-L-alpha-aminoadipyl 6-phosphate => LysW-gamma-L-alpha-aminoadipate 6-semialdehyde. LysW-gamma-L-alpha-aminoadipyl 6-phosphate + NADPH + H+ <=> LysW-gamma-L-alpha-aminoadipate 6-semialdehyde + NADP+ + Orthophosphate (R09777, EC 1.2.1.103). Catalysed by [amino group carrier protein]-6-phospho-L-2-aminoadipate/5-phospho-L-glutamate reductase: argC1 (TSC_c01930).
4) LysW-gamma-L-alpha-aminoadipate 6-semialdehyde => LysW-gamma-L-lysine. LysW-gamma-L-alpha-aminoadipate 6-semialdehyde + L-Glutamate <=> LysW-gamma-L-lysine + 2-Oxoglutarate (R09778, EC 2.6.1.118). Catalysed by [amino-group carrier protein]-gamma-(L-lysyl/L-ornithyl)-L-glutamate aminotransferase: rocD (TSC_c03550).
5) LysW-gamma-L-lysine => L-Lysine. LysW-gamma-L-lysine + H2O <=> L-Lysine + alpha-Aminoadipate carrier protein LysW (R09779, EC 3.5.1.130). Catalysed by [amino group carrier protein]-lysine/ornithine hydrolase: TSC_c03520.

[Lysine biosynthesis, 2-oxoglutarate => 2-oxoadipate (module M00433, complete in this genome)]
1) 2-Oxoglutarate + Acetyl-CoA => (R)-2-Hydroxybutane-1,2,4-tricarboxylate. Acetyl-CoA + H2O + 2-Oxoglutarate <=> (R)-2-Hydroxybutane-1,2,4-tricarboxylate + CoA (R00271, EC 2.3.3.14). Catalysed by homocitrate synthase: lysS1 (TSC_c01850).
2) (R)-2-Hydroxybutane-1,2,4-tricarboxylate => (Z)-But-1-ene-1,2,4-tricarboxylate. (R)-2-Hydroxybutane-1,2,4-tricarboxylate <=> (Z)-But-1-ene-1,2,4-tricarboxylate + H2O (R03444, EC 4.2.1.114). Catalysed by methanogen homoaconitase large subunit: hacA (TSC_c01880); methanogen homoaconitase small subunit: hacB (TSC_c01890).
3) (Z)-But-1-ene-1,2,4-tricarboxylate => Homoisocitrate. Homoisocitrate <=> (Z)-But-1-ene-1,2,4-tricarboxylate + H2O (R04371, EC 4.2.1.114). Catalysed by methanogen homoaconitase large subunit: hacA; methanogen homoaconitase small subunit: hacB.
  Alternative to steps 2-3: (R)-2-Hydroxybutane-1,2,4-tricarboxylate <=> Homoisocitrate (R09720, EC 4.2.1.114). Catalysed by methanogen homoaconitase large subunit: hacA; methanogen homoaconitase small subunit: hacB.
4) Homoisocitrate => 2-Oxoadipate. Homoisocitrate + NAD+ <=> 2-Oxoadipate + CO2 + NADH + H+ (R01934, EC 1.1.1.87). Catalysed by homoisocitrate dehydrogenase: icd2 (TSC_c20650).

[Leucine biosynthesis, 2-oxoisovalerate => 2-oxoisocaproate (module M00432, complete in this genome)]
1) 3-Methyl-2-oxobutanoic acid + Acetyl-CoA => alpha-Isopropylmalate. alpha-Isopropylmalate + CoA <=> Acetyl-CoA + 3-Methyl-2-oxobutanoic acid + H2O (R01213, EC 2.3.3.13). Catalysed by 2-isopropylmalate synthase: leuA (TSC_c08420), TSC_c08430.
2) alpha-Isopropylmalate => (2R,3S)-3-Isopropylmalate. alpha-Isopropylmalate <=> 2-Isopropylmaleate + H2O (R03968, EC 4.2.1.33). Catalysed by 3-isopropylmalate/(R)-2-methylmalate dehydratase large subunit: leuC (TSC_c07650); 3-isopropylmalate/(R)-2-methylmalate dehydratase small subunit: leuD (TSC_c07630). Then: (2R,3S)-3-Isopropylmalate <=> 2-Isopropylmaleate + H2O (R04001, EC 4.2.1.33). Catalysed by 3-isopropylmalate/(R)-2-methylmalate dehydratase large subunit: leuC; 3-isopropylmalate/(R)-2-methylmalate dehydratase small subunit: leuD.
3) (2R,3S)-3-Isopropylmalate => 4-Methyl-2-oxopentanoate. (2R,3S)-3-Isopropylmalate + NAD+ <=> (2S)-2-Isopropyl-3-oxosuccinate + NADH + H+ (R04426, EC 1.1.1.85). Catalysed by 3-isopropylmalate dehydrogenase: leuB (TSC_c07620). Then: 4-Methyl-2-oxopentanoate + CO2 <=> (2S)-2-Isopropyl-3-oxosuccinate (R01652). Non-enzymatic.

[Pyruvate oxidation, pyruvate => acetyl-CoA (module M00307, complete in this genome)]
1) Pyruvate + Thiamin diphosphate => 2-(alpha-Hydroxyethyl)thiamine diphosphate. Pyruvate + Thiamin diphosphate <=> 2-(alpha-Hydroxyethyl)thiamine diphosphate + CO2 (R00014, EC 1.2.4.1, 2.2.1.6). Catalysed by pyruvate dehydrogenase E1 component subunit alpha: pdhA (TSC_c13490); pyruvate dehydrogenase E1 component subunit beta: pdhB (TSC_c13480); pyruvate dehydrogenase E1 component: aceE (TSC_c01200); acetolactate synthase I/II/III large subunit: ilvB; acetolactate synthase I/III small subunit: ilvN.
2) 2-(alpha-Hydroxyethyl)thiamine diphosphate + Enzyme N6-(lipoyl)lysine <=> [Dihydrolipoyllysine-residue acetyltransferase] S-acetyldihydrolipoyllysine + Thiamin diphosphate (R03270, EC 1.2.4.1). Catalysed by pyruvate dehydrogenase E1 component subunit alpha: pdhA; pyruvate dehydrogenase E1 component subunit beta: pdhB; pyruvate dehydrogenase E1 component: aceE.
3) [Dihydrolipoyllysine-residue acetyltransferase] S-acetyldihydrolipoyllysine => Acetyl-CoA + Enzyme N6-(dihydrolipoyl)lysine. Acetyl-CoA + Enzyme N6-(dihydrolipoyl)lysine <=> CoA + [Dihydrolipoyllysine-residue acetyltransferase] S-acetyldihydrolipoyllysine (R02569, EC 2.3.1.12). Catalysed by pyruvate dehydrogenase E2 component (dihydrolipoyllysine-residue acetyltransferase): TSC_c01210.
  Alternative to steps 1-3: Pyruvate => Acetyl-CoA. Pyruvate + CoA + NAD+ <=> Acetyl-CoA + CO2 + NADH + H+ (R00209, EC 1.2.1.104). Catalysed by pyruvate dehydrogenase E1 component subunit alpha: pdhA; pyruvate dehydrogenase E1 component subunit beta: pdhB; pyruvate dehydrogenase E1 component: aceE; dihydrolipoyl dehydrogenase: lpdA1 (TSC_c02350), lpdA2 (TSC_c02700); pyruvate dehydrogenase E2 component (dihydrolipoyllysine-residue acetyltransferase): TSC_c01210. Alternatively: 2 Reduced ferredoxin + Acetyl-CoA + CO2 + 2 H+ <=> 2 Oxidized ferredoxin + Pyruvate + CoA (R01196, EC 1.2.7.1, 1.2.7.11). Catalysed by 2-oxoglutarate/2-oxoacid ferredoxin oxidoreductase subunit alpha: TSC_c00740; 2-oxoglutarate/2-oxoacid ferredoxin oxidoreductase subunit beta: TSC_c00750; pyruvate-ferredoxin/flavodoxin oxidoreductase: nifJ (TSC_c13110). Alternatively: Pyruvate + CoA + Oxidized flavodoxin <=> Acetyl-CoA + CO2 + Reduced flavodoxin (R10866, EC 1.2.8.1). Catalysed by pyruvate-ferredoxin/flavodoxin oxidoreductase: nifJ.
4) Enzyme N6-(dihydrolipoyl)lysine => Enzyme N6-(lipoyl)lysine. Enzyme N6-(dihydrolipoyl)lysine + NAD+ <=> Enzyme N6-(lipoyl)lysine + NADH + H+ (R07618, EC 1.8.1.4). Catalysed by dihydrolipoyl dehydrogenase: lpdA1, lpdA2.

[Ornithine biosynthesis, glutamate => ornithine (module M00028, partly present)]
1) L-Glutamate => N-Acetyl-L-glutamate. Acetyl-CoA + L-Glutamate <=> CoA + N-Acetyl-L-glutamate (R00259, EC 2.3.1.1). Catalysed by amino-acid N-acetyltransferase: TSC_c02760; glutamate N-acetyltransferase / amino-acid N-acetyltransferase: argJ (TSC_c15320).
2) N-Acetyl-L-glutamate => N-Acetyl-L-glutamate 5-phosphate. ATP + N-Acetyl-L-glutamate <=> ADP + N-Acetyl-L-glutamate 5-phosphate (R02649, EC 2.7.2.8). Catalysed by acetylglutamate kinase: argB1 (TSC_c00670).
3) N-Acetyl-L-glutamate 5-phosphate => N-Acetyl-L-glutamate 5-semialdehyde. N-Acetyl-L-glutamate 5-semialdehyde + Orthophosphate + NADP+ <=> N-Acetyl-L-glutamate 5-phosphate + NADPH + H+ (R03443, EC 1.2.1.38). Catalysed by N-acetyl-gamma-glutamyl-phosphate reductase: argC2 (TSC_c15330).
4) N-Acetyl-L-glutamate 5-semialdehyde => N-Acetylornithine. Reaction R02283. No gene is listed for this step.
5) N-Acetylornithine => L-Ornithine. N-Acetylornithine + L-Glutamate <=> L-Ornithine + N-Acetyl-L-glutamate (R02282, EC 2.3.1.35). Catalysed by glutamate N-acetyltransferase / amino-acid N-acetyltransferase: argJ.

[Ornithine biosynthesis, mediated by LysW, glutamate => ornithine (module M00763, partly present)]
1) L-Glutamate => LysW-L-glutamate. Reaction R10929. No gene is listed for this step.
2) LysW-L-glutamate => LysW-L-glutamyl 5-phosphate. LysW-L-glutamate + ATP <=> LysW-L-glutamyl 5-phosphate + ADP (R10930, EC 2.7.2.19). Catalysed by [amino group carrier protein]-L-2-aminoadipate/L-glutamate 6-kinase: argB2.
3) LysW-L-glutamyl 5-phosphate => LysW-L-glutamate 5-semialdehyde. LysW-L-glutamyl 5-phosphate + NADPH + H+ <=> LysW-L-glutamate 5-semialdehyde + NADP+ + Orthophosphate (R10931, EC 1.2.1.106). Catalysed by [amino group carrier protein]-6-phospho-L-2-aminoadipate/5-phospho-L-glutamate reductase: argC1.
4) LysW-L-glutamate 5-semialdehyde => LysW-L-ornithine. LysW-L-glutamate 5-semialdehyde + L-Glutamate <=> LysW-L-ornithine + 2-Oxoglutarate (R10932, EC 2.6.1.-). Catalysed by [amino-group carrier protein]-gamma-(L-lysyl/L-ornithyl)-L-glutamate aminotransferase: rocD.
5) LysW-L-ornithine => L-Ornithine. LysW-L-ornithine + H2O <=> L-Ornithine + alpha-Aminoadipate carrier protein LysW (R10933, EC 3.5.1.132). Catalysed by [amino group carrier protein]-lysine/ornithine hydrolase: TSC_c03520.

[Isoleucine biosynthesis, pyruvate => 2-oxobutanoate (module M00535, partly present)]
1) Pyruvate => (R)-2-Methylmalate. Reaction R07399. No gene is listed for this step.
2) (R)-2-Methylmalate => 2-Methylmaleate. (R)-2-Methylmalate <=> 2-Methylmaleate + H2O (R03896, EC 4.2.1.35). Catalysed by 3-isopropylmalate/(R)-2-methylmalate dehydratase large subunit: leuC; 3-isopropylmalate/(R)-2-methylmalate dehydratase small subunit: leuD.
3) 2-Methylmaleate => D-erythro-3-Methylmalate. 2-Methylmaleate + H2O <=> D-erythro-3-Methylmalate (R03898, EC 4.2.1.35). Catalysed by 3-isopropylmalate/(R)-2-methylmalate dehydratase large subunit: leuC; 3-isopropylmalate/(R)-2-methylmalate dehydratase small subunit: leuD.
4) D-erythro-3-Methylmalate => 2-Oxobutanoate. 2-Oxobutanoate + CO2 + NADH + H+ <=> D-erythro-3-Methylmalate + NAD+ (R00994, EC 1.1.1.85). Catalysed by 3-isopropylmalate dehydrogenase: leuB.

[Further reactions]
  (R)-(Homo)2-citrate => cis-(Homo)2-aconitate. (R)-(Homo)2-citrate <=> cis-(Homo)2-aconitate + H2O (R10392, EC 4.2.1.114). Catalysed by methanogen homoaconitase large subunit: hacA; methanogen homoaconitase small subunit: hacB.
  cis-(Homo)2-aconitate => (-)-threo-Iso(homo)2-citrate. cis-(Homo)2-aconitate + H2O <=> (-)-threo-Iso(homo)2-citrate (R10393, EC 4.2.1.114). Catalysed by methanogen homoaconitase large subunit: hacA; methanogen homoaconitase small subunit: hacB.
  (R)-(Homo)2-citrate <=> (-)-threo-Iso(homo)2-citrate (R10391, EC 4.2.1.114). Catalysed by methanogen homoaconitase large subunit: hacA; methanogen homoaconitase small subunit: hacB.
  (R)-(Homo)3-citrate => cis-(Homo)3-aconitate. (R)-(Homo)3-citrate <=> cis-(Homo)3-aconitate + H2O (R10395, EC 4.2.1.114). Catalysed by methanogen homoaconitase large subunit: hacA; methanogen homoaconitase small subunit: hacB.
  cis-(Homo)3-aconitate => (-)-threo-Iso(homo)3-citrate. cis-(Homo)3-aconitate + H2O <=> (-)-threo-Iso(homo)3-citrate (R10396, EC 4.2.1.114). Catalysed by methanogen homoaconitase large subunit: hacA; methanogen homoaconitase small subunit: hacB.
  (R)-(Homo)3-citrate <=> (-)-threo-Iso(homo)3-citrate (R10394, EC 4.2.1.114). Catalysed by methanogen homoaconitase large subunit: hacA; methanogen homoaconitase small subunit: hacB.
  L-Aspartate => 4-Phospho-L-aspartate. ATP + L-Aspartate <=> ADP + 4-Phospho-L-aspartate (R00480, EC 2.7.2.4). Catalysed by aspartate kinase: lysC (TSC_c07050).
  4-Phospho-L-aspartate => L-Aspartate 4-semialdehyde. L-Aspartate 4-semialdehyde + Orthophosphate + NADP+ <=> 4-Phospho-L-aspartate + NADPH + H+ (R02291, EC 1.2.1.11). Catalysed by aspartate-semialdehyde dehydrogenase: asd (TSC_c08140).
  Links 2-Oxoglutarate + L-Phenylalanine and L-Glutamate + Phenylpyruvate. L-Phenylalanine + 2-Oxoglutarate <=> Phenylpyruvate + L-Glutamate (R00694, EC 2.6.1.1). Catalysed by aspartate aminotransferase: TSC_c24520.
  Links 2-Oxoglutarate + L-Tyrosine and L-Glutamate + 3-(4-Hydroxyphenyl)pyruvate. L-Tyrosine + 2-Oxoglutarate <=> 3-(4-Hydroxyphenyl)pyruvate + L-Glutamate (R00734, EC 2.6.1.1). Catalysed by aspartate aminotransferase: TSC_c24520.
  2-Oxoglutarate => Succinyl-CoA. 2 Reduced ferredoxin + Succinyl-CoA + CO2 + 2 H+ <=> 2 Oxidized ferredoxin + 2-Oxoglutarate + CoA (R01197, EC 1.2.7.11, 1.2.7.3). Catalysed by 2-oxoglutarate/2-oxoacid ferredoxin oxidoreductase subunit alpha: TSC_c00740; 2-oxoglutarate/2-oxoacid ferredoxin oxidoreductase subunit beta: TSC_c00750.
  2-Oxoglutarate => Succinyl-CoA. 2-Oxoglutarate + CoA + NAD+ <=> Succinyl-CoA + CO2 + NADH + H+ (R08549, EC 1.2.1.105). Catalysed by 2-oxoglutarate dehydrogenase E1 component: sucA (TSC_c02680); dihydrolipoyl dehydrogenase: lpdA1, lpdA2; 2-oxoglutarate dehydrogenase E2 component (dihydrolipoamide succinyltransferase): sucB (TSC_c02690).
  Homoisocitrate => Oxaloglutarate. Homoisocitrate + NAD+ <=> Oxaloglutarate + NADH + H+ (R04862, EC 1.1.1.87). Catalysed by homoisocitrate dehydrogenase: icd2.
  Oxaloglutarate => 2-Oxoadipate. Oxaloglutarate <=> 2-Oxoadipate + CO2 (R01936, EC 1.1.1.87). Catalysed by homoisocitrate dehydrogenase: icd2.
  2-Oxoadipate => Glutaryl-CoA. 2-Oxoadipate + CoA + NAD+ <=> Glutaryl-CoA + CO2 + NADH + H+ (R01933, EC 1.2.1.-). Catalysed by dihydrolipoyl dehydrogenase: lpdA1, lpdA2; 2-oxoglutarate dehydrogenase E2 component (dihydrolipoamide succinyltransferase): sucB.
  2-Oxoadipate <=> L-2-Aminoadipate. L-2-Aminoadipate + 2-Oxoglutarate <=> 2-Oxoadipate + L-Glutamate (R01939, EC 2.6.1.39). Catalysed by 2-aminoadipate transaminase: TSC_c05810.
  3-Methyl-2-oxobutanoic acid => 2-Methylpropanoyl-CoA. 3-Methyl-2-oxobutanoic acid + CoA + NAD+ <=> 2-Methylpropanoyl-CoA + CO2 + NADH + H+ (R01210, EC 1.2.1.25). Catalysed by 2-oxoisovalerate dehydrogenase E1 component subunit alpha: acoA (TSC_c02400); 2-oxoisovalerate dehydrogenase E1 component subunit beta: acoB (TSC_c02390); dihydrolipoyl dehydrogenase: lpdA1, lpdA2; 2-oxoisovalerate dehydrogenase E2 component (dihydrolipoyl transacylase): TSC_c02360.
  2-Oxobutanoate <=> (S)-2-Aminobutanoate. (S)-2-Aminobutanoate + 2-Oxoglutarate <=> 2-Oxobutanoate + L-Glutamate (R10991, EC 2.6.1.42). Catalysed by branched-chain amino acid aminotransferase: ilvE.
  (S)-3-Methyl-2-oxopentanoic acid => (S)-2-Methylbutanoyl-CoA. (S)-3-Methyl-2-oxopentanoic acid + CoA + NAD+ <=> (S)-2-Methylbutanoyl-CoA + CO2 + NADH + H+ (R03171, EC 1.2.1.25). Catalysed by 2-oxoisovalerate dehydrogenase E1 component subunit alpha: acoA; 2-oxoisovalerate dehydrogenase E1 component subunit beta: acoB; dihydrolipoyl dehydrogenase: lpdA1, lpdA2; 2-oxoisovalerate dehydrogenase E2 component (dihydrolipoyl transacylase): TSC_c02360.
  Oxaloacetate <=> L-Aspartate. L-Aspartate + 2-Oxoglutarate <=> Oxaloacetate + L-Glutamate (R00355, EC 2.6.1.1). Catalysed by aspartate aminotransferase: TSC_c24520.
  alpha-Isopropylmalate => (2R,3S)-3-Isopropylmalate. (2R,3S)-3-Isopropylmalate <=> alpha-Isopropylmalate (R10170, EC 4.2.1.33). Catalysed by 3-isopropylmalate/(R)-2-methylmalate dehydratase large subunit: leuC; 3-isopropylmalate/(R)-2-methylmalate dehydratase small subunit: leuD.
  (2R,3S)-3-Isopropylmalate => 4-Methyl-2-oxopentanoate. (2R,3S)-3-Isopropylmalate + NAD+ <=> 4-Methyl-2-oxopentanoate + CO2 + NADH + H+ (R10052, EC 1.1.1.85). Catalysed by 3-isopropylmalate dehydrogenase: leuB.
  4-Methyl-2-oxopentanoate <=> L-Leucine. L-Leucine + 2-Oxoglutarate <=> 4-Methyl-2-oxopentanoate + L-Glutamate (R01090, EC 2.6.1.42). Catalysed by branched-chain amino acid aminotransferase: ilvE.
  4-Methyl-2-oxopentanoate => 3-Methylbutanoyl-CoA. 4-Methyl-2-oxopentanoate + CoA + NAD+ <=> 3-Methylbutanoyl-CoA + CO2 + NADH + H+ (R01651, EC 1.2.1.25). Catalysed by 2-oxoisovalerate dehydrogenase E1 component subunit alpha: acoA; 2-oxoisovalerate dehydrogenase E1 component subunit beta: acoB; dihydrolipoyl dehydrogenase: lpdA1, lpdA2; 2-oxoisovalerate dehydrogenase E2 component (dihydrolipoyl transacylase): TSC_c02360.
  L-Alanine <=> Pyruvate. L-Alanine + Glyoxylate <=> Pyruvate + Glycine (R00369, EC 2.6.1.44, 2.6.1.-). Catalysed by alanine-glyoxylate transaminase / serine-glyoxylate transaminase / serine-pyruvate transaminase: TSC_c03320, TSC_c15870; 2-aminoadipate transaminase: TSC_c05810.
  2-(2'-Methylthio)ethylmalic acid <=> 3-(2'-Methylthio)ethylmalic acid (R08620, EC 4.2.1.170). Catalysed by 3-isopropylmalate/(R)-2-methylmalate dehydratase large subunit: leuC.
  Links 2-Oxo-5-methylthiopentanoic acid and Homomethionine. 2-Oxo-5-methylthiopentanoic acid + L-Amino acid <=> Homomethionine + 2-Oxo acid (R08622, EC 2.6.1.-). Catalysed by branched-chain amino acid aminotransferase: ilvE.
  2-(3'-Methylthio)propylmalic acid <=> 3-(3'-Methylthio)propylmalic acid (R08624, EC 4.2.1.170). Catalysed by 3-isopropylmalate/(R)-2-methylmalate dehydratase large subunit: leuC.
  Links 2-Oxo-6-methylthiohexanoic acid and Dihomomethionine. 2-Oxo-6-methylthiohexanoic acid + L-Amino acid <=> Dihomomethionine + 2-Oxo acid (R08626, EC 2.6.1.-). Catalysed by branched-chain amino acid aminotransferase: ilvE.
  2-(4'-Methylthio)butylmalic acid <=> 3-(4'-Methylthio)butylmalic acid (R08628, EC 4.2.1.170). Catalysed by 3-isopropylmalate/(R)-2-methylmalate dehydratase large subunit: leuC.
  2-(5'-Methylthio)pentylmalic acid <=> 3-(5'-Methylthio)pentylmalic acid (R08634, EC 4.2.1.170). Catalysed by 3-isopropylmalate/(R)-2-methylmalate dehydratase large subunit: leuC.
  2-(6'-Methylthio)hexylmalic acid <=> 3-(6'-Methylthio)hexylmalic acid (R08641, EC 4.2.1.170). Catalysed by 3-isopropylmalate/(R)-2-methylmalate dehydratase large subunit: leuC.
  2-(7'-Methylthio)heptylmalic acid <=> 3-(7'-Methylthio)heptylmalic acid (R08645, EC 4.2.1.170). Catalysed by 3-isopropylmalate/(R)-2-methylmalate dehydratase large subunit: leuC.

[Modules complete in this genome]
  Valine/isoleucine biosynthesis, pyruvate => valine / 2-oxobutanoate => isoleucine (M00019)
  Lysine biosynthesis, mediated by LysW, 2-aminoadipate => lysine (M00031)
  Citrate cycle, first carbon oxidation, oxaloacetate => 2-oxoglutarate (M00010)
  Citrate cycle, second carbon oxidation, 2-oxoglutarate => oxaloacetate (M00011)
  Lysine biosynthesis, 2-oxoglutarate => 2-oxoadipate (M00433)
  Leucine biosynthesis, 2-oxoisovalerate => 2-oxoisocaproate (M00432)
  Pyruvate oxidation, pyruvate => acetyl-CoA (M00307)
